One subsystem of Lactobacillus rhamnosus strain 708_LRHA (Tjmoutinho/Lactobacillus), a genome-scale metabolic model of Lacticaseibacillus rhamnosus: 8 reactions and 6 genes.
The model file names no subsystems; reactions are grouped by the subsystem or pathway that their identifiers have in BiGG, VMH, KEGG or MetaCyc, so a group may be only a fragment of its pathway.

reaction | equation | compartment | EC | gene rule | PMID
Acetyl-L,L-diaminopimelate aminotransferase | 2-Oxoglutarate + N-acetyl-LL-2,6-diaminopimelate <=> L-Glutamate + L-2-Acetamido-6-oxopimelate | cytosol | 2.6.1.- | 47715__SBML_DOTnSBML_DOT__peg_._2659 or 47715__SBML_DOTnSBML_DOT__peg_._744 | -
Acetyl-CoA:L-2,3,4,5-tetrahydrodipicolinate N2-acetyltransferase | H2O + Acetyl-CoA + tetrahydrodipicolinate <=> CoA + L-2-Acetamido-6-oxopimelate | cytosol | 2.3.1.89 | 47715__SBML_DOTnSBML_DOT__peg_._811 | -
N6-Acetyl-LL-2,6-diaminoheptanedioate amidohydrolase | H2O + N-acetyl-LL-2,6-diaminopimelate <=> Acetate + LL-2,6-Diaminopimelate | cytosol | 3.5.1.47 | 47715__SBML_DOTnSBML_DOT__peg_._812 | -
LL-2,6-Diaminoheptanedioate 2-epimerase | LL-2,6-Diaminopimelate <=> meso-2,6-Diaminopimelate | cytosol | 5.1.1.7 | 47715__SBML_DOTnSBML_DOT__peg_._807 | -
meso-2,6-diaminoheptanedioate carboxy-lyase (L-lysine-forming) | H+ + meso-2,6-Diaminopimelate <=> CO2 + L-Lysine | cytosol | 4.1.1.20 | 47715__SBML_DOTnSBML_DOT__peg_._810 | -
UDP-N-acetylmuramoyl-L-alanyl-D-glutamate:(L)-meso-2,6-diaminoheptanedioate gamma-ligase (ADP-forming) | ATP + meso-2,6-Diaminopimelate + UDP-N-acetylmuramoyl-L-alanyl-D-glutamate => ADP + Phosphate + H+ + UDP-N-acetylmuramoyl-L-alanyl-D-gamma-glutamyl-meso-2-6-diaminopimelate | cytosol | 6.3.2.13 | - | -
UDP-N-acetylmuramoyl-L-alanyl-D-glutamyl-meso-2,6-diaminoheptanedioate:D-alanyl-D-alanine ligase(ADP-forming) | ATP + Ala-Ala + UDP-N-acetylmuramoyl-L-alanyl-D-gamma-glutamyl-meso-2-6-diaminopimelate => ADP + Phosphate + H+ + UDP-N-acetylmuramoyl-L-alanyl-D-glutamyl-6-carboxy-L-lysyl-D-alanyl- D-alanine | cytosol | 6.3.2.10, 6.3.2.15 | - | -
rxn03012 | L-2-Amino-6-oxopimelate => H2O + H+ + tetrahydrodipicolinate | cytosol | 3.5.99.- | - | -

Subsystem: Lysine biosynthesis